One subsystem of AGORA2 Escherichia coli FRIK1985, a genome-scale metabolic model of Escherichia coli FRIK1985, version 2.01: 27 reactions and 28 genes.

1. 1,4-beta-D-Glucan glucohydrolase, EC 3.2.1.21
   cellobiose + H2O -> 2 D-glucose  (cytosol)
   Genes: WP_000871478.1

2. beta-glucosidase (methyl-alpha-D-glucoside), EC 3.2.1.21
   H2O + alpha-Methyl-D-glucoside <-> D-glucose + methanol  (cytosol)
   Genes: WP_000871478.1

3. beta-glucosidase, EC 3.2.1.21
   H2O + beta-Methylglucoside <-> D-glucose + methanol  (cytosol)
   Genes: WP_000871478.1

4. Maltose phosphorylase, EC 2.4.1.8
   Maltose + phosphate <-> beta D-Glucose 1-phosphate + D-glucose  (cytosol)
   Genes: ECFRIK1985_RS11315 and ECFRIK1985_RS11315

5. alpha,alpha-Trehalose:orthophosphate beta-D-glucosyltransferase, EC 2.4.1.64
   phosphate + Trehalose <-> beta D-Glucose 1-phosphate + D-glucose  (cytosol)
   Genes: ECFRIK1985_RS11315 and ECFRIK1985_RS11315

6. Sucrose:sucrose 1F-beta-D-fructosyltransferase
   2 Sucrose <-> 1F-beta-D-Fructosylsucrose + D-glucose  (cytosol)
   Genes: ECFRIK1985_RS06790 or WP_001301736.1

7. beta-glucoside kinase, cellobiose kinase
   ATP + cellobiose -> 6-Phospho-beta-D-glucosyl-(1,4)-D-glucose + ADP + H+  (cytosol)
   Genes: ECFRIK1985_RS08970 or WP_001116570.1

8. glycogen synthase (ADPGlc), EC 2.4.1.21
   ADP alpha-D-glucoside(2-) -> ADP + Glycogen + H+  (cytosol)
   Genes: ECFRIK1985_RS24255

9. glycogen phosphorylase
   Glycogen + phosphate -> D-Glucose 1-phosphate  (cytosol)
   Genes: ECFRIK1985_RS24180 or (ECFRIK1985_RS24250 or WP_000993447.1 or WP_000081903.1)

10. 3 phospho D glyceroyl phosphate alpha D glucose 1 phosphate 6 phosphotransferase
   3-Phospho-D-glyceroyl phosphate + D-Glucose 1-phosphate -> 3-Phospho-D-glycerate + Alpha-D-Glucose 1,6-bisphosphate  (cytosol)
   Genes: ECFRIK1985_RS27330

11. D Glucose 1 phosphate D glucose 1 phosphate 6 phosphotransferase irreversible
   2 D-Glucose 1-phosphate + H+ -> Alpha-D-Glucose 1,6-bisphosphate + D-glucose  (cytosol)
   Genes: WP_001301733.1

12. Maltodextrin phosphorylase (maltopentaose), EC 2.4.1.1
   maltopentaose + phosphate <-> D-Glucose 1-phosphate + Maltotetraose  (cytosol)
   Genes: ECFRIK1985_RS24180

13. Maltodextrin phosphorylase (maltohexaose), EC 2.4.1.1
   Maltohexaose + phosphate <-> D-Glucose 1-phosphate + maltopentaose  (cytosol)
   Genes: ECFRIK1985_RS24180

14. Maltodextrin phosphorylase (maltoheptaose), EC 2.4.1.1
   maltoheptaose + phosphate <-> D-Glucose 1-phosphate + Maltohexaose  (cytosol)
   Genes: ECFRIK1985_RS24180

15. Amylomaltase (maltohexaose), EC 2.4.1.25
   Maltose + Maltohexaose -> D-glucose + maltoheptaose  (cytosol)
   Genes: ECFRIK1985_RS24175

16. Amylomaltase (maltopentaose), EC 2.4.1.25
   Maltose + maltopentaose -> D-glucose + Maltohexaose  (cytosol)
   Genes: ECFRIK1985_RS24175

17. Amylomaltase (maltotetraose), EC 2.4.1.25
   Maltose + Maltotetraose -> D-glucose + maltopentaose  (cytosol)
   Genes: ECFRIK1985_RS24175

18. maltose-6-phosphate hydrolase, EC 3.2.1.122
   H2O + Maltose 6-phosphate -> D-Glucose 6-phosphate + D-glucose  (cytosol)
   Genes: ECFRIK1985_RS26085

19. alpha,alpha-trehalose-phosphate synthase (UDP-forming), EC 2.4.1.15
   D-Glucose 6-phosphate + UDPglucose -> H+ + alpha,alpha-Trehalose 6-phosphate + UDP  (cytosol)
   Genes: ECFRIK1985_RS14785

20. trehalose-6-phosphate hydrolase, EC 3.2.1.93
   H2O + alpha,alpha-Trehalose 6-phosphate -> D-Glucose 6-phosphate + D-glucose  (cytosol)
   Genes: ECFRIK1985_RS29130

21. trehalose-phosphatase, EC 3.1.3.12
   H2O + alpha,alpha-Trehalose 6-phosphate -> phosphate + Trehalose  (cytosol)
   Genes: ECFRIK1985_RS14790

22. maltose trehalose isomerase, EC 5.4.99.16
   Trehalose <-> Maltose  (cytosol)
   Genes: WP_000064252.1 or ECFRIK1985_RS21675

23. Amylomaltase (maltotriose), EC 2.4.1.25
   Maltose + maltotriose -> D-glucose + Maltotetraose  (cytosol)
   Genes: ECFRIK1985_RS24175

24. Alpha-Glucosidase, EC 3.2.1.20
   H2O + Maltose -> 2 D-glucose  (cytosol)
   Genes: (WP_000380861.1 or WP_000695517.1) or ECFRIK1985_RS03625

25. maltose O-acetyltransferase, EC 2.3.1.79
   Acetyl-CoA + Maltose <-> Acetyl-maltose + CoA  (cytosol)
   Genes: WP_000102553.1 or ECFRIK1985_RS03930

26. Alpha, Alpha-Trehalase, EC 3.2.1.28
   H2O + Trehalose -> 2 D-glucose  (cytosol)
   Genes: WP_000934216.1 or ECFRIK1985_RS24915

27. UDPglucose Pyrophosphohydrolase, EC 3.6.1.45, 3.6.1.8, 3.6.1.9
   H2O + UDPglucose -> D-Glucose 1-phosphate + 2 H+ + UMP  (cytosol)
   Genes: ECFRIK1985_RS04035

Genes: ECFRIK1985_RS24175, WP_000871478.1, ECFRIK1985_RS08970, WP_001116570.1, ECFRIK1985_RS27330, WP_001301733.1, ECFRIK1985_RS24180, ECFRIK1985_RS24250, WP_000993447.1, WP_000081903.1, ECFRIK1985_RS24255, WP_000380861.1, WP_000695517.1, ECFRIK1985_RS03625, ECFRIK1985_RS26085, WP_000102553.1, ECFRIK1985_RS03930, ECFRIK1985_RS11315, WP_000064252.1, ECFRIK1985_RS21675, ECFRIK1985_RS06790, WP_001301736.1, ECFRIK1985_RS29130, ECFRIK1985_RS14790, ECFRIK1985_RS14785, WP_000934216.1, ECFRIK1985_RS24915, ECFRIK1985_RS04035

Subsystem: Starch and sucrose metabolism